Exopolysaccharide biosynthesis - Cellulophaga lytica DSM 7489
KEGG pathway cly00543
Organism: Cellulophaga lytica DSM 7489 (Prokaryotes > Bacteria > Bacteroidota > Cellulophaga)
The steps and any description are KEGG's general ones. This genome's genes are matched to them by orthology.
Class: Metabolism > Glycan biosynthesis and metabolism

[Genes]
Celly_1361: glycosyl transferase, WecB/TagA/CpsF family [K02852; EC 2.4.1.180]
Celly_2610: membrane bound O-acyl transferase MBOAT family protein [K19294]
Celly_2622: membrane bound O-acyl transferase MBOAT family protein [K19294]
Celly_2944: Serine O-acetyltransferase [K00640; EC 2.3.1.30]
